SRR9274966.asm1 (Gibbons-Lab/2021_microbiome_course_data): Iron uptake and metabolism
Organism: an organism or community that the file does not name
6 reactions and 3 genes.
The model file names no subsystems; reactions are grouped by the subsystem or pathway that their identifiers have in BiGG, VMH, KEGG or MetaCyc, so a group may be only a fragment of its pathway.

- ATP [cytosol] + Fe(III)dicitrate [periplasm] + H2O [cytosol] -> ADP [cytosol] + Fe(III)dicitrate [cytosol] + H+ [cytosol] + Phosphate [cytosol]. Iron transport from ferric dicitrate via ABC system  periplasm, encoded by k141_14_40 or k141_54_135.
- 2 Citrate + Iron (Fe3+) <-> Fe(III)dicitrate in the cytosol. Ferric dicitrate chelation, spontaneous (no gene).
- Ferrypyoverdine P putida KT2440 specific [extracellular space] + H+ [periplasm] -> Ferrypyoverdine P putida KT2440 specific [periplasm] + H+ [cytosol]. Ferrypioverdine  Pputida specific  Ton dependent transport, no gene assigned.
- 2 Ferrypyoverdine P putida KT2440 specific + Reduced pyrroloquinoline-quinone <-> 2 Fe2+ + 2 H+ + Pyrroloquinoline-quinone + 2 Pyoverdine P putida specific in the periplasm. Ferrypyoverdine  dissociation reduction  Pputida specific, no gene assigned.
- ATP [cytosol] + H2O [cytosol] + Pyoverdine P putida specific [periplasm] -> ADP [cytosol] + H+ [cytosol] + Phosphate [cytosol] + Pyoverdine P putida specific [extracellular space]. Pyoverdine export system, encoded by k141_28_157.
- Iron (Fe3+) + Pyoverdine P putida specific <-> Ferrypyoverdine P putida KT2440 specific in the extracellular space. Ferripyoverdine complex formation  P putida KT2440 specific, spontaneous (no gene).

Genes: k141_14_40, k141_54_135, k141_28_157